Reactions with no subsystem in Pantoea sp. (strain At-9b) (part 2 of 6)
Subsystem of Path2Models BMID000000141128, a genome-scale metabolic model of Pantoea sp. (strain At-9b). It holds 853 reactions and 767 genes.

144. MNXR23893_i, EC 4.2.1.59
   a (R)-3-hydroxy-cis-vaccenoyl-[acp] <=> a cis-vaccen-2-enoyl-[acp] + H2O  (intracellular)

145. MNXR23894_i
   H(+) + a cis-vaccen-2-enoyl-[acp] + NADPH <=> a cis-vaccenoyl-[acp] + NADP(+)  (intracellular)

146. MNXR37890_i, EC 3.1.2.14
   H(+) + cis-vaccenate + holo-[acyl-carrier protein] <=> a cis-vaccenoyl-[acp] + H2O  (intracellular)

147. MNXR20965_i, EC 1.1.1.100
   H(+) + a 3-oxo-cis-Δ7-tetradecenoyl-[acp] + NADPH <=> a 3R-hydroxy cis Δ7-tetradecenoyl-[acp] + NADP(+)  (intracellular)
   Genes: MetaCyc_GI0L_1533_MONOMER

148. MNXR20966_i, EC 4.2.1.59
   a 3R-hydroxy cis Δ7-tetradecenoyl-[acp] <=> a trans-Δ3-cis-Δ7-tetradecenoyl-[acp] + H2O  (intracellular)

149. MNXR20967_i, EC 1.3.1.10
   H(+) + a trans-Δ3-cis-Δ7-tetradecenoyl-[acp] + NADPH <=> a cis-Δ7-tetradecenoyl-[acp] + NADP(+)  (intracellular)

150. MNXR37316_i, EC 2.3.1.41
   a 3-oxo-cis-Δ9-hexadecenoyl-[acp] + CO(2) + holo-[acyl-carrier protein] <=> a cis-Δ7-tetradecenoyl-[acp] + a malonyl-[acp]  (intracellular)
   Genes: MetaCyc_GI0L_1531_MONOMER

151. MNXR64033_i, EC 2.3.1.41
   a cis-delta7-C26:1-[acp] + a malonyl-[acp] <=> a cis-delta9-3-oxo-C28:1-[acp] + CO(2) + holo-[acyl-carrier protein]  (intracellular)
   Genes: MetaCyc_GI0L_1531_MONOMER

152. MNXR64084_i, EC 2.3.1.41
   a cis-delta15-C34:1-[acp] + a malonyl-[acp] <=> a cis-delta17-3-oxo-C36:1-[acp] + CO(2) + holo-[acyl-carrier protein]  (intracellular)
   Genes: MetaCyc_GI0L_1531_MONOMER

153. MNXR64086_i, EC 1.1.1.100
   H(+) + a cis-delta17-3-oxo-C36:1-[acp] + NADPH <=> a cis-delta17-3-hydroxyC36:1-[acp] + NADP(+)  (intracellular)

154. MNXR64091_i, EC 1.1.1.100
   H(+) + a cis,cis-delta19,31-3-oxo-C50:2-[acp] + NADPH <=> a cis,cis-delta19,31-3-hydroxyC50:2-[acp] + NADP(+)  (intracellular)
   Genes: MetaCyc_GI0L_1533_MONOMER

155. MNXR64085_i, EC 1.1.1.100
   H(+) + a cis,cis-delta11,29-3-oxo-C48:2-[acp] + NADPH <=> a cis,cis-delta11,29-3-hydroxy C48:2-[acp] + NADP(+)  (intracellular)
   Genes: MetaCyc_GI0L_1533_MONOMER

156. MNXR64074_i, EC 1.1.1.100
   H(+) + a cis,cis-delta21,39-3-oxo-C58:2-[acp] + NADPH <=> a cis,cis-delta21,39-3-hydroxyC58:2-[acp] + NADP(+)  (intracellular)
   Genes: MetaCyc_GI0L_1533_MONOMER

157. MNXR64040_i, EC 1.1.1.100
   H(+) + a cis,cis-delta7,19-3-oxo-C38:2-[acp] + NADPH <=> a cis,cis-delta7,19-3-hydroxyC38:2-[acp] + NADP(+)  (intracellular)
   Genes: MetaCyc_GI0L_1533_MONOMER

158. MNXR21510_i, EC 1.1.1.100
   H(+) + a 3-oxo-pimelyl-[acp] methyl ester + NADPH <=> a 3R-hydroxypimelyl-[acp] methyl ester + NADP(+)  (intracellular)
   Genes: MetaCyc_GI0L_1533_MONOMER

159. MNXR21511_i, EC 4.2.1.59
   a 3R-hydroxypimelyl-[acp] methyl ester <=> an enoylpimelyl-[acp] methyl ester + H2O  (intracellular)

160. MNXR21512_i, EC 1.3.1.10
   H(+) + an enoylpimelyl-[acp] methyl ester + NADPH <=> a pimelyl-[acp] methyl ester + NADP(+)  (intracellular)

161. MNXR21513_i, EC 3.1.1.85
   H(+) + a pimelyl-[acp] + methanol <=> a pimelyl-[acp] methyl ester + H2O  (intracellular)

162. MNXR19616_i, EC 1.1.1.100
   H(+) + NADPH + a 3-oxoacyl-[acp] <=> NADP(+) + a (3R)-3-hydroxyacyl-[acyl-carrier protein]  (intracellular)
   Genes: MetaCyc_GI0L_1533_MONOMER

163. MNXR19611_i, EC 4.2.1.59
   H2O + a trans-2-enoyl-[acyl-carrier protein] <=> a (3R)-3-hydroxyacyl-[acyl-carrier protein]  (intracellular)
   Genes: MetaCyc_GI0L_787_MONOMER

164. MNXR64024_i, EC 1.1.1.100
   H(+) + a cis,cis-delta5,23-3-oxo-C42:2-[acp] + NADPH <=> a cis,cis-delta5,23-3-hydroxyC42:2-[acp] + NADP(+)  (intracellular)
   Genes: MetaCyc_GI0L_1533_MONOMER

165. MNXR64017_i, EC 1.1.1.100
   H(+) + a cis,cis-delta15,33-3-oxo-C52:2-[acp] + NADPH <=> a cis,cis-delta15,33-3-hydroxy C52:2-[acp] + NADP(+)  (intracellular)
   Genes: MetaCyc_GI0L_1533_MONOMER

166. MNXR64080_i, EC 1.1.1.100
   H(+) + a cis-delta5-3-oxo-C24:1-[acp] + NADPH <=> a cis-delta5-3-hydroxyC24:1-[acp] + NADP(+)  (intracellular)

167. MNXR64056_i, EC 1.1.1.100
   H(+) + a cis,cis-delta7,25-3-oxo-C44:2-[acp] + NADPH <=> a cis,cis-delta7,25-3-hydroxyC44:2-[acp] + NADP(+)  (intracellular)
   Genes: MetaCyc_GI0L_1533_MONOMER

168. MNXR62742_i, EC 1.1.1.100
   H(+) + NADPH + a 3-oxo-docosapentaenoyl [acp] <=> NADP(+) + 3R-hydroxy-docosapentaenoyl [acp]  (intracellular)

169. MNXR20969_i, EC 1.1.1.100
   H(+) + a 3-oxo-cis-Δ9-hexadecenoyl-[acp] + NADPH <=> a 3R-hydroxy cis Δ9-hexadecenoyl-[acp] + NADP(+)  (intracellular)

170. MNXR20970_i, EC 4.2.1.59
   a 3R-hydroxy cis Δ9-hexadecenoyl-[acp] <=> a trans-Δ3-cis-Δ9-hexadecenoyl-[acp] + H2O  (intracellular)

171. MNXR20971_i, EC 1.3.1.10
   H(+) + a trans-Δ3-cis-Δ9-hexadecenoyl-[acp] + NADPH <=> NADP(+) + a palmitoleoyl-[acp]  (intracellular)

172. MNXR36778_i, EC 2.3.1.179
   a 3-oxo-cis-vaccenoyl-[acp] + CO(2) + holo-[acyl-carrier protein] <=> a palmitoleoyl-[acp] + a malonyl-[acp]  (intracellular)

173. MNXR64009_i, EC 2.3.1.41
   a cis-delta17-C36:1-[acp] + a malonyl-[acp] <=> a cis-delta19-3-oxo-C38:1-[acp] + CO(2) + holo-[acyl-carrier protein]  (intracellular)
   Genes: MetaCyc_GI0L_1531_MONOMER

174. MNXR64020_i, EC 2.3.1.41
   a cis-delta11-3-oxo-C30:1-[acp] + CO(2) + holo-[acyl-carrier protein] <=> a cis-delta9-C28:1-[acp] + a malonyl-[acp]  (intracellular)
   Genes: MetaCyc_GI0L_1531_MONOMER

175. MNXR64045_i, EC 2.3.1.41
   a cis-delta5-C24:1-[acp] + a malonyl-[acp] <=> a cis-delta7-3-oxo-C26:1-[acp] + CO(2) + holo-[acyl-carrier protein]  (intracellular)
   Genes: MetaCyc_GI0L_1531_MONOMER

176. MNXR37885_i, EC 2.3.1.41
   CO(2) + a 3-oxo-palmitoyl-[acp] + holo-[acyl-carrier protein] <=> a myristoyl-[acp] + a malonyl-[acp]  (intracellular)

177. MNXR63797_i, EC 2.3.1.41
   H(+) + a myristoyl-[acp] + malonyl-CoA <=> CoA + CO(2) + a 3-oxo-palmitoyl-[acp]  (intracellular)
   Genes: MetaCyc_GI0L_4858_MONOMER or MetaCyc_GI0L_1535_MONOMER or MetaCyc_GI0L_1758_MONOMER or MetaCyc_GI0L_1759_MONOMER or MetaCyc_GI0L_2838_MONOMER or MetaCyc_GI0L_1531_MONOMER

178. MNXR57132_i, EC 1.2.7.4
   H(+) + CO(2) + reduced ferredoxin <=> oxidized ferredoxin + H2O + carbon monoxide  (intracellular)

179. MNXR57577_i, EC 4.1.99.17
   3 H(+) + 5'-deoxyadenosine + formate + L-methionine zwitterion + 4-amino-2-methyl-5-phosphonatomethylpyrimidine(2-) + carbon monoxide <=> S-adenosyl-L-methionine + 5-amino-1-(5-phosphonato-D-ribosyl)imidazol-3-ium  (intracellular)
   Genes: MetaCyc_GI0L_229_MONOMER

180. MNXR23725_i, EC 2.1.1.64
   H(+) + S-adenosyl-L-homocysteine + ubiquinol-10 <=> S-adenosyl-L-methionine + 3-demethylubiquinol-10  (intracellular)
   Genes: MetaCyc_GI0L_2763_MONOMER

181. MNXR1632_i, EC 2.1.1.64
   H(+) + S-adenosyl-L-homocysteine + ubiquinol-8 <=> S-adenosyl-L-methionine + 3-demethylubiquinol-8  (intracellular)
   Genes: MetaCyc_GI0L_2763_MONOMER

182. MNXR62055_i, EC 1.14.-.-
   H2O + 3-demethylubiquinol-8 + an oxidized electron acceptor <=> 5-methoxy-2-methyl-3-octaprenylhydroquinone + AH2 + dioxygen  (intracellular)
   Genes: MetaCyc_GI0L_1119_MONOMER

183. succinate:acceptor oxidoreductase, EC 1.3.99.1
   AH2 + fumarate(2-) <=> succinate(2-) + an oxidized electron acceptor  (intracellular)
   Genes: Pat9b_1111 or Pat9b_1112 or Pat9b_1113 or Pat9b_1114 or Pat9b_1582 or MetaCyc_GI0L_1618_MONOMER or MetaCyc_GI0L_2009_MONOMER or MetaCyc_GI0L_3281_MONOMER or MetaCyc_GI0L_1157_MONOMER

184. AMP,sulfite:acceptor oxidoreductase (adenosine-5'-phosphosulfate-forming), EC 1.8.99.2
   2 H(+) + AMP + HSO(3)(-) + an oxidized electron acceptor <=> AH2 + adenosine 5'-phosphosulfate  (intracellular)

185. NADH:acceptor oxidoreductase, EC 1.6.99.3, 1.6.99.5
   H(+) + NADH(2-) + an oxidized electron acceptor <=> AH2 + NAD(+)  (intracellular)
   Genes: MetaCyc_GI0L_2786_MONOMER or MetaCyc_GI0L_2788_MONOMER or MetaCyc_GI0L_2790_MONOMER or MetaCyc_GI0L_2789_MONOMER or MetaCyc_GI0L_2792_MONOMER or MetaCyc_GI0L_2791_MONOMER

186. formate:acceptor oxidoreductase, EC 1.1.99.33
   H(+) + formate + an oxidized electron acceptor <=> CO(2) + AH2  (intracellular)
   Genes: MetaCyc_GI0L_4771_MONOMER or MetaCyc_GI0L_73_MONOMER or MetaCyc_GI0L_74_MONOMER

187. MNXR57578_i, EC 4.1.99.19
   2 H(+) + 2-iminoacetate + 5'-deoxyadenosine + L-methionine zwitterion + 4-methylphenol + an oxidized electron acceptor <=> S-adenosyl-L-methionine + AH2 + L-tyrosine zwitterion  (intracellular)

188. MNXR58323_i, EC 1.14.19.-, 1.14.19.6
   2 H2O + linoleate + an oxidized electron acceptor <=> AH2 + oleate + dioxygen  (intracellular)
   Genes: MetaCyc_GI0L_2598_MONOMER

189. donor:hydrogen-peroxide oxidoreductase, EC 1.11.1.16, 1.11.1.21, 1.11.1.7
   2 H2O + an oxidized electron acceptor <=> hydrogen peroxide + AH2  (intracellular)
   Genes: MetaCyc_GI0L_2940_MONOMER

190. MNXR62003_i, EC 1.1.99.13
   AH2 + 3'-ketolactose <=> an oxidized electron acceptor + alpha-lactose  (intracellular)

191. MNXR62680_i, EC 1.3.99.-
   AH2 + (2E)-3-[(3aS,4S,5R,7aS)-5-hydroxy-7a-methyl-1-oxo-octahydro-1H-inden-4-yl]prop-2-enoyl-CoA <=> 5-hydroxy-3-[(3aS,4S,5R,7aS)-7a-methyl-1,5-dioxo-octahydro-1H-inden-4-yl]propanoyl-CoA + an oxidized electron acceptor  (intracellular)

192. MNXR22342_i, EC 1.1.1.145
   H(+) + NADPH + 3-[(3aS,4S,7aS)-7a-methyl-1,5-dioxo-octahydro-1H-inden-4-yl]propanoyl-CoA <=> 5-hydroxy-3-[(3aS,4S,5R,7aS)-7a-methyl-1,5-dioxo-octahydro-1H-inden-4-yl]propanoyl-CoA + NADP(+)  (intracellular)

193. MNXR62733_i, EC 1.1.1.100
   H(+) + NADPH + 3-oxo-eicosatrienoyl-CoA <=> NADP(+) + 3-hydroxy-eicosatrienoyl-CoA  (intracellular)
   Genes: MetaCyc_GI0L_1533_MONOMER

194. MNXR23861_i, EC 1.1.1.100
   H(+) + NADPH + an acetoacetyl-[acp] <=> NADP(+) + a (R)-3-hydroxybutanoyl-[acp]  (intracellular)
   Genes: MetaCyc_GI0L_1533_MONOMER

195. MNXR20006_i, EC 4.2.1.59
   H2O + a crotonyl-[acp] <=> a (R)-3-hydroxybutanoyl-[acp]  (intracellular)

196. MNXR62131_i, EC 2.3.1.184
   H(+) + 5'-S-methyl-5'-thioadenosine + HAI-1 + holo-[acyl-carrier protein] <=> S-adenosyl-L-methionine + a (R)-3-hydroxybutanoyl-[acp]  (intracellular)
   Genes: MetaCyc_GI0L_1450_MONOMER

197. S-adenosyl-L-methionine:fluoride adenosyltransferase, EC 2.5.1.63
   5'-deoxy-5'-fluoroadenosine + L-methionine zwitterion <=> S-adenosyl-L-methionine + fluoride  (intracellular)

198. MNXR23718_i, EC 2.1.1.64
   H(+) + ubiquinol-7 + S-adenosyl-L-homocysteine <=> S-adenosyl-L-methionine + 3-demethylubiquinol-7  (intracellular)

199. MNXR35271_i, EC 2.1.1.64
   H(+) + S-adenosyl-L-homocysteine + ubiquinol-9 <=> S-adenosyl-L-methionine + 3-demethylubiquinol-9  (intracellular)

200. MNXR13760_i, EC 2.1.1.64
   H(+) + S-adenosyl-L-homocysteine + ubiquinol-6 <=> S-adenosyl-L-methionine + 3-demethylubiquinol-6  (intracellular)
   Genes: MetaCyc_GI0L_2763_MONOMER

201. MNXR57541_i, EC 2.1.1.221
   H(+) + S-adenosyl-L-homocysteine + N1-methylguanine9 in tRNA <=> guanine9 in tRNA + S-adenosyl-L-methionine  (intracellular)
   Genes: MetaCyc_GI0L_3125_MONOMER

202. MNXR63990_i, EC 2.8.1.8
   2 5'-deoxyadenosine + 2 L-methionine zwitterion + a [lipoyl-carrier protein] N6-lipoyl-L-lysine <=> 2 S-adenosyl-L-methionine + a [lipoyl-carrier protein] N6-octanoyl-L-lysine + 2 hydrogen sulfide  (intracellular)
   Genes: MetaCyc_GI0L_1096_MONOMER

203. MNXR63989_i, EC 2.3.1.181
   an octanoyl-[acp] + lipoylprotein <=> a [lipoyl-carrier protein] N6-octanoyl-L-lysine + holo-[acyl-carrier protein]  (intracellular)
   Genes: MetaCyc_GI0L_1097_MONOMER

204. MNXR62756_i, EC 2.3.1.-
   a [glycine-cleavage complex H protein] N6-octanoyl-L-lysine + lipoylprotein <=> a [lipoyl-carrier protein] N6-octanoyl-L-lysine + glycine cleavage system lipoyl carrier  (intracellular)

205. MNXR63877_i
   ATP + octanoate + lipoylprotein <=> diphosphate(3-) + AMP + a [lipoyl-carrier protein] N6-octanoyl-L-lysine  (intracellular)

206. ATP:2,3-dihydroxybenzoate adenylyltransferase, EC 2.7.7.58
   H(+) + ATP + 2,3-dihydroxybenzoate <=> diphosphate(3-) + 2,3-dihydroxybenzoyl 5'-adenylate(1-)  (intracellular)
   Genes: MetaCyc_GI0L_504_MONOMER

207. MNXR21147_i
   AMP + 2,3-dihydroxybenzoate-VibB <=> 2,3-dihydroxybenzoyl 5'-adenylate(1-) + a VibB aryl-carrier protein  (intracellular)

208. MNXR21145_i
   2 H2O + dihydroxyphenyl-5-methyloxazoline-VibF + a VibB aryl-carrier protein <=> L-threonine zwitterion + 2,3-dihydroxybenzoate-VibB + a NRPS VibF  (intracellular)

209. MNXR21146_i
   bis(3-azaniumylpropyl)azanium + 2,3-dihydroxybenzoate-VibB <=> norspermidine-2,3-dihydroxybenzoate + H2O + a VibB aryl-carrier protein  (intracellular)

210. MNXR21148_i
   norspermidine-2,3-dihydroxybenzoate + dihydroxyphenyl-5-methyloxazoline-VibF <=> dihydroxyphenyl-5-methyloxazoline-norspermidine-2,3-dihydroxybenzoate + a NRPS VibF  (intracellular)

211. MNXR21149_i
   vibriobactin + a NRPS VibF <=> dihydroxyphenyl-5-methyloxazoline-norspermidine-2,3-dihydroxybenzoate + dihydroxyphenyl-5-methyloxazoline-VibF  (intracellular)

212. fluoroacetaldehyde:L-threonine aldehydetransferase, EC 2.2.1.8
   4-fluoro-L-threonine zwitterion + acetaldehyde <=> L-threonine zwitterion + fluoroacetaldehyde  (intracellular)

213. fluoroacetaldehyde:NAD+ oxidoreductase, EC 1.2.1.69
   H2O + fluoroacetaldehyde + NAD(+) <=> 2 H(+) + NADH(2-) + fluoroacetate  (intracellular)

214. L-Histidinol:NAD+ oxidoreductase, EC 1.1.1.23
   3 H(+) + 2 NADH(2-) + L-histidine zwitterion <=> L-histidinol(1+) + H2O + 2 NAD(+)  (intracellular)
   Genes: Pat9b_2563 or Pat9b_4925 or MetaCyc_GI0L_5083_MONOMER or MetaCyc_GI0L_2624_MONOMER

215. R04049, EC 1.1.1.125
   H(+) + NADH(2-) + 3-dehydro-2-deoxy-D-gluconate <=> 2-deoxy-D-gluconate + NAD(+)  (intracellular)
   Genes: MetaCyc_GI0L_1686_MONOMER

216. MNXR37188_i, EC 1.1.1.57
   H(+) + NADH(2-) + keto-D-fructuronate <=> D-mannonate + NAD(+)  (intracellular)
   Genes: MetaCyc_GI0L_3577_MONOMER

217. MNXR64215_i, EC 1.1.1.-
   H2O + 2 NAD(+) + UDP-N-acetyl-alpha-D-mannosamine <=> 3 H(+) + 2 NADH(2-) + UDP-N-acetyl-beta-D-mannosaminouronate  (intracellular)
   Genes: MetaCyc_GI0L_147_MONOMER

218. MNXR56888_i, EC 2.4.1.180
   H(+) + UDP + beta-D-ManNAcA-(1->4)-alpha-D-GlcNAc-1-diphospho-ditrans,octacis-undecaprenol <=> N-acetyl-D-glucosaminyldiphospho-ditrans,octacis-undecaprenol + UDP-N-acetyl-beta-D-mannosaminouronate  (intracellular)
   Genes: MetaCyc_GI0L_153_MONOMER

219. UDP-N-acetyl-D-glucosamine:undecaprenyl-phosphate N-acetyl-D-glucosamine phosphotransferase, EC 2.7.8.33
   UDP-N-acetyl-alpha-D-glucosamine(2-) + ditrans,octacis-undecaprenyl phosphate <=> N-acetyl-D-glucosaminyldiphospho-ditrans,octacis-undecaprenol + UMP(2-)  (intracellular)
   Genes: MetaCyc_GI0L_144_MONOMER

220. RXN-14025
   UMP(2-) + H2O <=> uridine + phosphate  (intracellular)
   Genes: MetaCyc_GI0L_1025_MONOMER or MetaCyc_GI0L_3558_MONOMER

221. MNXR61617_i, EC 2.7.8.6
   UMP(2-) + α-D-galactosyl-diphosphoundecaprenol <=> ditrans,octacis-undecaprenyl phosphate + UDP-alpha-D-galactose  (intracellular)
   Genes: MetaCyc_GI0L_5158_MONOMER or MetaCyc_GI0L_2266_MONOMER or MetaCyc_GI0L_2657_MONOMER

222. MNXR37391_i, EC 2.7.8.13
   ditrans,octacis-undecaprenyl phosphate + UDP-N-acetylmuramoyl-L-alanyl-γ-D-glutamyl-L-lysyl-D-alanine <=> N-acetylmuramoyl-L-alanyl-γ-D-glutamyl-L-lysyl- D-alanyl-diphosphoundecaprenol + UMP(2-)  (intracellular)
   Genes: MetaCyc_GI0L_687_MONOMER

223. MNXR36198_i, EC 2.7.8.13
   UDP-N-acetylmuramoyl-L-alanyl-gamma-D-glutamyl-L-lysyl-D-alanyl-D-alanine(3-) + ditrans,octacis-undecaprenyl phosphate <=> undecaprenyldiphosphonato-N-acetylmuramoyl-L-alanyl-D-gamma-glutamyl-L-lysyl-D-alanyl-D-alanine + UMP(2-)  (intracellular)
   Genes: MetaCyc_GI0L_687_MONOMER

224. MNXR62269_i, EC 2.7.8.-
   UDP-N-acetylmuramoyl-L-alanyl-D-glutamyl-6-carboxy-L-lysyl-D-alanyl-D-alanine + trans,octacis-decaprenyl phosphate <=> N-acetylmuramoyl-pentapeptide-diphospho-decaprenol + UMP(2-)  (intracellular)
   Genes: MetaCyc_GI0L_687_MONOMER

225. MNXR62270_i, EC 2.4.1.227
   H(+) + N-acetylglucosamine--N-acetylmuramyl-(pentapeptide) pyrophosphoryl-decaprenol + UDP <=> N-acetylmuramoyl-pentapeptide-diphospho-decaprenol + UDP-N-acetyl-alpha-D-glucosamine(2-)  (intracellular)
   Genes: MetaCyc_GI0L_690_MONOMER

226. MNXR14429_i, EC 3.1.3.2, 3.6.1.29, 3.6.1.5
   H(+) + 2 H(+) + UMP(2-) + 2 phosphate <=> UTP (3-) + 2 H2O  (intracellular)

227. MNXR24364_i
   H2O + an oxidized flavodoxin + dUTP(3-) <=> UTP (3-) + a reduced flavodoxin  (intracellular)

228. MNXR24363_i
   H2O + dCTP(3-) + an oxidized flavodoxin <=> a reduced flavodoxin + CTP(3-)  (intracellular)

229. MNXR24366_i
   H2O + dGTP(3-) + an oxidized flavodoxin <=> a reduced flavodoxin + GTP  (intracellular)

230. MNXR24365_i
   H2O + dATP + an oxidized flavodoxin <=> ATP + a reduced flavodoxin  (intracellular)

231. RXN-13837
   7-oxoheptanoyl-[acyl-carrier-protein]: + an oxidized flavodoxin + H2O <=> a pimelyl-[acp] + a reduced flavodoxin + H(+)  (intracellular)

232. MNXR37414_i, EC 2.3.1.47
   H(+) + a pimelyl-[acp] + L-alanine zwitterion <=> 8-amino-7-oxononanoic acid zwitterion + CO(2) + holo-[acyl-carrier protein]  (intracellular)
   Genes: MetaCyc_GI0L_1208_MONOMER

233. MNXR64034_i, EC 2.3.1.41
   a cis-delta11-C30:1-[acp] + a malonyl-[acp] <=> a cis-delta13-3-oxo-C32:1-[acp] + CO(2) + holo-[acyl-carrier protein]  (intracellular)
   Genes: MetaCyc_GI0L_1531_MONOMER

234. MNXR64047_i, EC 2.3.1.41
   a cis-delta13-C32:1-[acp] + a malonyl-[acp] <=> a cis-delta15-3-oxo-C34:1-[acp] + CO(2) + holo-[acyl-carrier protein]  (intracellular)
   Genes: MetaCyc_GI0L_1531_MONOMER

235. MNXR64038_i, EC 2.3.1.41
   a cis-docos-3-enoyl-[acp] + a malonyl-[acp] <=> a cis-delta5-3-oxo-C24:1-[acp] + CO(2) + holo-[acyl-carrier protein]  (intracellular)
   Genes: MetaCyc_GI0L_1531_MONOMER

236. MNXR47463_i, EC 2.3.1.41
   CO(2) + an acetoacetyl-[acp] + holo-[acyl-carrier protein] <=> acetyl-[acyl-carrier protein] + a malonyl-[acp]  (intracellular)
   Genes: MetaCyc_GI0L_1758_MONOMER or MetaCyc_GI0L_1759_MONOMER or MetaCyc_GI0L_2838_MONOMER

237. MNXR37931_i
   a cis-Δ3-decenoyl-[acp] + a malonyl-[acp] <=> a 3-oxo-cis-Δ5-dodecenoyl-[acp] + CO(2) + holo-[acyl-carrier protein]  (intracellular)
   Genes: MetaCyc_GI0L_4858_MONOMER or MetaCyc_GI0L_1535_MONOMER

238. MNXR37479_i
   intracellular S0 + holo-[acyl-carrier protein] <=> a perthiol + intracellular S0  (intracellular)

239. MNXR37480_i
   a DsrEFH complex + a perthiol <=> [DsrEFH complex] persulfide + holo-[acyl-carrier protein]  (intracellular)

240. MNXR21810_i
   a DsrEFH complex + [DsrC] persulfide <=> [DsrEFH complex] persulfide + a DsrC sulfur carrier protein  (intracellular)

241. MNXR21792_i
   a DsrC protein with an intramolecular disulfide bond <=> a DsrC sulfur carrier protein  (intracellular)

242. MNXR21790_i, EC 1.8.99.1
   3 H2O + [DsrC] persulfide <=> HSO(3)(-) + a DsrC sulfur carrier protein  (intracellular)
   Genes: MetaCyc_GI0L_3167_MONOMER

243. O3-acetyl-L-serine:thiosulfate 2-amino-2-carboxyethyltransferase (reducing, L-cysteine-forming), EC 2.5.1.47, 2.5.1.49, 4.2.99.8
   H(+) + thioredoxin + trioxidosulfanidosulfate(1-) + O-acetyl-L-serine zwitterion <=> thioredoxin disulfide + acetate + L-cysteine zwitterion + HSO(3)(-)  (intracellular)
   Genes: Pat9b_0953 or Pat9b_2837 or Pat9b_2843

244. citrate oxaloacetate-lyase (forming acetate from the pro-S carboxymethyl group of citrate), EC 4.1.3.6
   citrate <=> acetate + oxaloacetate  (intracellular)
   Genes: Pat9b_0840 or Pat9b_0841 or Pat9b_0842 or Pat9b_1110 or MetaCyc_GI0L_874_MONOMER

245. MNXR23977_i, EC 2.3.1.187
   malonate(2-) + a malonate decarboxylase (acetyl form) <=> acetate + a malonate decarboxylase (malonyl form)  (intracellular)

246. MNXR63809_i, EC 2.3.1.-
   holo-[acyl-carrier protein] + malonyl-CoA <=> CoA + a malonate decarboxylase (malonyl form)  (intracellular)

247. MNXR23978_i, EC 4.1.1.87
   H(+) + a malonate decarboxylase (malonyl form) <=> CO(2) + a malonate decarboxylase (acetyl form)  (intracellular)
   Genes: MetaCyc_GI0L_4818_MONOMER or MetaCyc_GI0L_4821_MONOMER or MetaCyc_GI0L_4822_MONOMER or MetaCyc_GI0L_4825_MONOMER

248. MNXR63793_i, EC 2.3.1.41
   H(+) + a hexanoyl-[acp] + malonyl-CoA <=> CoA + CO(2) + a 3-oxo-octanoyl-[acp]  (intracellular)
   Genes: MetaCyc_GI0L_4858_MONOMER or MetaCyc_GI0L_1535_MONOMER or MetaCyc_GI0L_1758_MONOMER or MetaCyc_GI0L_1759_MONOMER or MetaCyc_GI0L_2838_MONOMER or MetaCyc_GI0L_1531_MONOMER

249. MNXR62126_i, EC 2.3.1.184
   H(+) + 5'-S-methyl-5'-thioadenosine + AAI + holo-[acyl-carrier protein] <=> S-adenosyl-L-methionine + a 3-oxo-octanoyl-[acp]  (intracellular)

250. MNXR57540_i, EC 2.1.1.228
   H(+) + S-adenosyl-L-homocysteine + N1-methylguanine37 in tRNA <=> guanine37 in tRNA + S-adenosyl-L-methionine  (intracellular)
   Genes: MetaCyc_GI0L_3125_MONOMER

251. MNXR62130_i, EC 2.3.1.184
   H(+) + 5'-S-methyl-5'-thioadenosine + VAI-2 + holo-[acyl-carrier protein] <=> S-adenosyl-L-methionine + an octanoyl-[acp]  (intracellular)
   Genes: MetaCyc_GI0L_1450_MONOMER

252. MNXR23950_i, EC 1.3.1.9
   H(+) + NADH(2-) + a trans oct-2-enoyl-[acp] <=> an octanoyl-[acp] + NAD(+)  (intracellular)

253. MNXR62757_i, EC 2.3.1.181
   holo-[acyl-carrier protein] + a [glycine-cleavage complex H protein] N6-octanoyl-L-lysine <=> an octanoyl-[acp] + glycine cleavage system lipoyl carrier  (intracellular)
   Genes: MetaCyc_GI0L_1097_MONOMER

254. MNXR4977_i, EC 1.1.1.58
   H(+) + NADH(2-) + D-tagaturonate <=> D-altronate + NAD(+)  (intracellular)
   Genes: MetaCyc_GI0L_3577_MONOMER

255. MNXR23954_i, EC 1.3.1.9
   H(+) + NADH(2-) + a trans hexadecenoyl-[acp] <=> a palmitoyl-[acp] + NAD(+)  (intracellular)

256. MNXR37887_i, EC 3.1.2.14
   H2O + a palmitoyl-[acp] <=> H(+) + palmitate + holo-[acyl-carrier protein]  (intracellular)

257. MNXR62017_i, EC 2.3.1.39
   H(+) + holo-[acyl-carrier protein] + malonyl-CoA <=> CoA + a malonyl-[acp]  (intracellular)
   Genes: MetaCyc_GI0L_1532_MONOMER

258. MNXR37790_i
   a 3-oxo-petroslinoyl-[acp] + CO(2) + holo-[acyl-carrier protein] <=> a Δ4-hexadecenoyl-[acp] + a malonyl-[acp]  (intracellular)

259. MNXR62388_i, EC 2.3.1.180
   a 3-oxo-glutaryl-[acp] methyl ester + CoA + CO(2) <=> a malonyl-[acp] + malonyl-CoA methyl ester  (intracellular)

260. MNXR37884_i, EC 2.3.1.41
   CO(2) + a 3-oxo-myristoyl-[acp] + holo-[acyl-carrier protein] <=> a dodecanoyl-[acp] + a malonyl-[acp]  (intracellular)
   Genes: MetaCyc_GI0L_1531_MONOMER

261. MNXR23952_i, EC 1.3.1.9
   H(+) + NADH(2-) + a trans dodec-2-enoyl-[acp] <=> a dodecanoyl-[acp] + NAD(+)  (intracellular)

262. MNXR23953_i, EC 1.3.1.9
   H(+) + NADH(2-) + a trans tetradec-2-enoyl-[acp] <=> a myristoyl-[acp] + NAD(+)  (intracellular)

263. MNXR37201_i, EC 2.3.1.-
   holo-[acyl-carrier protein] + Kdo2-lipid A(6-) <=> (KDO)2-(lauroyl)-lipid IVA + a myristoyl-[acp]  (intracellular)
   Genes: MetaCyc_GI0L_2361_MONOMER

264. MNXR37202_i, EC 2.3.1.-
   (KDO)2-(palmitoleoyl-myristoyl)-lipid A + holo-[acyl-carrier protein] <=> a myristoyl-[acp] + (KDO)2-(palmitoleoyl)-lipid IVA  (intracellular)
   Genes: MetaCyc_GI0L_2361_MONOMER

265. MNXR23951_i, EC 1.3.1.9
   H(+) + NADH(2-) + a trans-Δ2-decenoyl-[acp] <=> a decanoyl-[acp] + NAD(+)  (intracellular)

266. MNXR23949_i, EC 1.3.1.9
   H(+) + NADH(2-) + a trans hex-2-enoyl-[acp] <=> a hexanoyl-[acp] + NAD(+)  (intracellular)

267. glycine:NAD+ oxidoreductase (deaminating), EC 1.4.1.1, 1.4.1.10
   H2O + glycine + NAD(+) <=> H(+) + NADH(2-) + NH4(+) + glyoxylate  (intracellular)
   Genes: MetaCyc_GI0L_3265_MONOMER

268. MNXR3074_i, EC 4.1.3.1
   D-threo-isocitrate(3-) <=> succinate(2-) + glyoxylate  (intracellular)
   Genes: MetaCyc_GI0L_248_MONOMER

269. MNXR22522_i
   2 H2O + acetyl-CoA(4-) <=> 5 H(+) + CoA + glyoxylate  (intracellular)

270. MNXR62931_i, EC 1.4.3.19
   H(+) + 2-iminoacetate + H2O <=> NH4(+) + glyoxylate  (intracellular)

271. MNXR23967_i
   H2O + ammoniodiacetate <=> 2 H(+) + glycine + glyoxylate  (intracellular)

272. MNXR61836_i, EC 2.3.1.37
   H(+) + glycine + succinyl-CoA <=> CoA + CO(2) + 5-aminolevulinate  (intracellular)

273. 2-Oxoglutarate carboxy-lyase, EC 4.1.1.71
   H(+) + 2-oxoglutarate <=> CO(2) + 4-oxobutanoate  (intracellular)
   Genes: MetaCyc_GI0L_1158_MONOMER

274. MNXR22038_i
   H(+) + a reduced hydrogenase 3 + CO(2) <=> an oxidized hydrogenase 3 + formate  (intracellular)
   Genes: MetaCyc_GI0L_4771_MONOMER or MetaCyc_GI0L_73_MONOMER or MetaCyc_GI0L_74_MONOMER

275. MNXR62576_i
   2 H(+) + a reduced hydrogenase 3 <=> an oxidized hydrogenase 3 + H2  (intracellular)

276. GTP 7,8-8,9-dihydrolase, EC 3.5.4.16
   H2O + GTP <=> H(+) + formate + 7,8-dihydroneopterin 3'-triphosphate(4-)  (intracellular)
   Genes: MetaCyc_GI0L_2702_MONOMER

277. glycinamide ribonucleotide transformylase, EC 2.1.2.-
   H(+) + N(2)-formyl-N(1)-(5-phospho-D-ribosyl)glycinamide(2-) + ADP + phosphate <=> ATP + formate + N(1)-(5-phospho-D-ribosyl)glycinamide(1-)  (intracellular)
   Genes: MetaCyc_GI0L_2968_MONOMER

278. MNXR63351_i
   2 H(+) + H2O + dioxygen + 4-Imidazolone-5-propanoate <=> NH4(+) + formate + 4-oxoglutaramate  (intracellular)

279. MNXR22864_i
   H2O + formyl-isoglutamine <=> formate + L-isoglutamine  (intracellular)

280. Formyl-L-methionyl peptide amidohydrolase, EC 3.5.1.88
   H2O + formyl-L-methionyl peptide <=> H(+) + formate + methionyl peptide  (intracellular)
   Genes: MetaCyc_GI0L_3703_MONOMER

281. RCH2NH2:oxygen oxidoreductase(deaminating)(flavin-containing), EC 1.4.3.10, 1.4.3.12, 1.4.3.21, 1.4.3.22, 1.4.3.4, 1.4.3.5, 1.4.3.8
   H2O + dioxygen + an alkylamine <=> H(+) + NH4(+) + hydrogen peroxide + aldehyde  (intracellular)
   Genes: MetaCyc_GI0L_5720_MONOMER or MetaCyc_GI0L_4153_MONOMER or MetaCyc_GI0L_3069_MONOMER

282. aldehyde:NADP+ oxidoreductase, EC 1.2.1.4, 1.2.1.5
   H2O + aldehyde + NADP(+) <=> 2 H(+) + NADPH + fatty acid anion  (intracellular)
   Genes: MetaCyc_GI0L_5667_MONOMER or MetaCyc_GI0L_5736_MONOMER or MetaCyc_GI0L_5737_MONOMER or MetaCyc_GI0L_5411_MONOMER or MetaCyc_GI0L_4146_MONOMER or MetaCyc_GI0L_965_MONOMER or MetaCyc_GI0L_1433_MONOMER or MetaCyc_GI0L_1616_MONOMER or MetaCyc_GI0L_1917_MONOMER or MetaCyc_GI0L_2046_MONOMER or MetaCyc_GI0L_2546_MONOMER or MetaCyc_GI0L_2603_MONOMER

283. N-Acyl-L-aspartate amidohydrolase, EC 3.5.1.15
   H2O + N-acyl-L-aspartic acid <=> L-aspartate(1-) + fatty acid anion  (intracellular)
   Genes: MetaCyc_GI0L_5093_MONOMER

284. Carboxylic-ester hydrolase, EC 3.1.1.1
   H(+) + fatty acid anion + a primary alcohol <=> carboxylic ester + H2O  (intracellular)
   Genes: MetaCyc_GI0L_2056_MONOMER or MetaCyc_GI0L_2944_MONOMER or MetaCyc_GI0L_3632_MONOMER or MetaCyc_GI0L_3891_MONOMER or MetaCyc_GI0L_3804_MONOMER

285. Acyl phosphate phosphohydrolase, EC 3.6.1.7
   H(+) + fatty acid anion + phosphate <=> acyl monophosphate + H2O  (intracellular)
   Genes: MetaCyc_GI0L_1427_MONOMER

286. Acyl-CoA hydrolase, EC 3.1.2.18, 3.1.2.19, 3.1.2.20
   H2O + acyl-CoA <=> H(+) + CoA + fatty acid anion  (intracellular)
   Genes: MetaCyc_GI0L_993_MONOMER

287. Monocarboxylic acid amide amidohydrolase, EC 3.5.1.4
   H2O + monocarboxylic acid amide <=> H(+) + NH4(+) + fatty acid anion  (intracellular)
   Genes: MetaCyc_GI0L_5617_MONOMER or MetaCyc_GI0L_4182_MONOMER or MetaCyc_GI0L_4416_MONOMER or MetaCyc_GI0L_4445_MONOMER or MetaCyc_GI0L_1867_MONOMER or MetaCyc_GI0L_1959_MONOMER

288. L-glutamate:ferredoxin oxidoreductase (deaminating), EC 1.4.7.1
   3 H(+) + NH4(+) + 2 reduced ferredoxin + 2-oxoglutarate <=> 2 oxidized ferredoxin + H2O + L-glutamate  (intracellular)
   Genes: MetaCyc_GI0L_5489_MONOMER or MetaCyc_GI0L_474_MONOMER

289. dTDP-4-amino-4,6-dideoxy-D-galactose:2-oxoglutarate aminotransferase, EC 2.6.1.-, 2.6.1.59
   dTDP-4-amino-4,6-dideoxy-D-galactose + 2-oxoglutarate <=> dTDP-4-dehydro-6-deoxy-alpha-D-glucose + L-glutamate  (intracellular)
   Genes: MetaCyc_GI0L_149_MONOMER

290. MNXR63001_i
   L-glutamate + N-acetylglutaminylglutamine amide <=> L-glutamine zwitterion + N-acetylglutaminylglutamine  (intracellular)
   Genes: MetaCyc_GI0L_849_MONOMER or MetaCyc_GI0L_1614_MONOMER

291. MNXR63000_i
   H(+) + CoA + H2O + N-acetylglutaminylglutamine <=> acetyl-CoA(4-) + 2 L-glutamine zwitterion  (intracellular)

292. MNXR19372_i, EC 2.3.1.128
   CoA + a ribosomal protein-N-acetyl-L-alanine <=> acetyl-CoA(4-) + a ribosomal protein-L-alanine  (intracellular)
   Genes: MetaCyc_GI0L_5785_MONOMER or MetaCyc_GI0L_605_MONOMER or MetaCyc_GI0L_1507_MONOMER

293. TDPFUCACTRANS-RXN.c, EC 2.3.1.-, 2.3.1.210
   H(+) + CoA + dTDP-4-acetamido-4,6-dideoxy-D-galactose <=> dTDP-4-amino-4,6-dideoxy-D-galactose + acetyl-CoA(4-)  (intracellular)
   Genes: MetaCyc_GI0L_148_MONOMER

294. MNXR62627_i, EC 2.3.1.16
   CoA + 3-oxohexanoyl-CoA <=> acetyl-CoA(4-) + butanoyl-CoA  (intracellular)
   Genes: MetaCyc_GI0L_199_MONOMER or MetaCyc_GI0L_2849_MONOMER

295. MNXR22325_i, EC 2.3.1.16
   CoA + 3,22-dioxochol-4-en-24-oyl-CoA <=> acetyl-CoA(4-) + 3-oxo-23,24-bisnorchol-4-en-22-oyl-CoA  (intracellular)
   Genes: MetaCyc_GI0L_199_MONOMER or MetaCyc_GI0L_2849_MONOMER

296. MNXR61995_i, EC 2.3.1.16
   CoA + 3-oxo-fatty acyl-CoA(4-) <=> acetyl-CoA(4-) + a 2,3,4-saturated fatty acyl CoA  (intracellular)
   Genes: MetaCyc_GI0L_199_MONOMER or MetaCyc_GI0L_2849_MONOMER